The Consensus Genome-Scale Metabolic Model of Yeast (hongzhonglu/Unified_Yeast_GEMs_Database): Nicotinate and nicotinamide metabolism
Organism: Saccharomyces cerevisiae S288C
30 reactions and 45 genes.

- CMP + H2O → cytidine + phosphate in the cytoplasm. 5'-nucleotidase (CMP) (EC 3.1.3.-), encoded by PHM8 [YER037W] or SDT1 [YGL224C] or Alloascoidea_hylecoeti@Seq_335 or Candida_sojae@Seq_3351 or yHMPu5000034904_Ogataea_nonfermentans@Seq_2519 or Kuraishia_capsulata@Seq_1117 or Fusarium_graminearum@Seq_4952 or Candida_tropicalis@Seq_4072 or Candida_tropicalis@Seq_1528 or Saitoella_complicata@Seq_580 or yHMPu5000035688_Cyberlindnera_xylosilytica@Seq_4565 or Candida_sojae@Seq_2577 or Aspergillus_nidulans@Seq_5734 or yHMPu5000034932_Kuraishia_ogatae@Seq_5368 or Cyberlindnera_jadinii@Seq_1872 or yHMPu5000034748_Lipomyces_oligophaga@Seq_4095 or yHMPu5000034952_Citeromyces_siamensis@Seq_1655.
- H2O + IMP → inosine + phosphate in the cytoplasm. 5'-nucleotidase (IMP) (EC 3.1.3.99), encoded by ISN1 [YOR155C].
- inosine + phosphate ⇌ alpha-D-ribose 1-phosphate(2-) + hypoxanthine in the cytoplasm. inosine phosphorylase (EC 2.4.2.1), encoded by PNP1 [YLR209C].
- guanosine + phosphate ⇌ alpha-D-ribose 1-phosphate(2-) + guanine in the cytoplasm. guanosine phosphorylase (EC 2.4.2.1), encoded by PNP1 [YLR209C].
- H2O + UMP → phosphate + uridine in the cytoplasm. 5'-nucleotidase (UMP) (EC 3.1.3.-), encoded by PHM8 [YER037W] or SDT1 [YGL224C] or Alloascoidea_hylecoeti@Seq_335 or Candida_sojae@Seq_3351 or yHMPu5000034904_Ogataea_nonfermentans@Seq_2519 or Kuraishia_capsulata@Seq_1117 or Fusarium_graminearum@Seq_4952 or Candida_tropicalis@Seq_4072 or Candida_tropicalis@Seq_1528 or Saitoella_complicata@Seq_580 or yHMPu5000035688_Cyberlindnera_xylosilytica@Seq_4565 or Candida_sojae@Seq_2577 or Aspergillus_nidulans@Seq_5734 or yHMPu5000034932_Kuraishia_ogatae@Seq_5368 or Cyberlindnera_jadinii@Seq_1872 or yHMPu5000034748_Lipomyces_oligophaga@Seq_4095 or yHMPu5000034952_Citeromyces_siamensis@Seq_1655.
- H2O + uridine → D-ribose + uracil in the cytoplasm. uridine hydrolase (EC 3.2.2.3), encoded by URH1 [YDR400W].
- H2O + NAD → AMP + 2 H+ + NMN in the peroxisome. NAD diphosphatase (EC 3.6.1.22), encoded by NPY1 [YGL067W].
- ATP + NAD → ADP + H+ + NADP(+) in the cytoplasm. NAD kinase (EC 2.7.1.23, 2.7.1.86), encoded by UTR1 [YJR049C].
- H2O + NADP(+) + succinic semialdehyde → 2 H+ + NADPH + succinate in the cytoplasm. succinate-semialdehyde dehydrogenase (NADP) (EC 1.2.1.16), encoded by UGA2 [YBR006W] or Sugiyamaella_lignohabitans@Seq_6204 or Coccidioides_immitis@Seq_2754 or yHMPu5000034881_Torulaspora_pretoriensis@Seq_1997.
- ATP + NAD → ADP + H+ + NADP(+) in the mitochondrion. NAD kinase (EC 2.7.1.23, 2.7.1.86), encoded by UTR1 [YJR049C] or POS5 [YPL188W].
- H2O + NAD → ADP-ribose + H+ + nicotinamide in the nucleus. NAD nucleosidase nuclear (EC 3.5.1.-), encoded by SIR2 [YDL042C] or HST4 [YDR191W] or HST3 [YOR025W] or HST2 [YPL015C].
- ATP + deamido-NAD(+) + H2O + L-glutamine ⇌ AMP + diphosphate + H+ + L-glutamate + NAD in the nucleus. NAD synthase (EC 6.3.5.1), encoded by QNS1 [YHR074W].
- ATP + NADH → ADP + H+ + NADPH in the cytoplasm. NADH kinase (EC 2.7.1.23, 2.7.1.86), encoded by UTR1 [YJR049C].
- ATP + NADH → ADP + H+ + NADPH in the mitochondrion. NADH kinase mitochondrial (EC 2.7.1.23, 2.7.1.86), encoded by UTR1 [YJR049C] or POS5 [YPL188W].
- H+ + nicotinate + PRPP → diphosphate + nicotinic acid D-ribonucleotide in the mitochondrion. NAPRtase (EC 6.3.4.21), encoded by NPT1 [YOR209C].
- ATP + H+ + NMN → diphosphate + NAD in the nucleus. nicotinamide-nucleotide adenylyltransferase (EC 2.7.7.1, 2.7.7.18), encoded by NMA1 [YLR328W].
- 2 H+ + PRPP + quinolinate → carbon dioxide + diphosphate + nicotinic acid D-ribonucleotide in the cytoplasm. nicotinate-nucleotide diphosphorylase (carboxylating) (EC 2.4.2.19), encoded by BNA6 [YFR047C].
- ATP + H+ + nicotinic acid D-ribonucleotide → deamido-NAD(+) + diphosphate in the cytoplasm. nicotinate-nucleotide adenylyltransferase (EC 2.7.7.1, 2.7.7.18), encoded by NMA1 [YLR328W].
- ATP + deamido-NAD(+) + H2O + L-glutamine → AMP + diphosphate + H+ + L-glutamate + NAD in the cytoplasm. NAD synthase (EC 6.3.5.1), encoded by QNS1 [YHR074W].
- 2 H+ + PRPP + quinolinate → carbon dioxide + diphosphate + nicotinic acid D-ribonucleotide in the mitochondrion. nicotinate-nucleotide diphosphorylase (carboxylating) (EC 2.4.2.19), encoded by BNA6 [YFR047C].
- nicotinamide ribose + phosphate → alpha-D-ribose 1-phosphate(2-) + H+ + nicotinamide in the cytoplasm. purine-nucleoside phosphorylase (EC 2.4.2.1, 2.4.2.28, 3.2.2.3), encoded by URH1 [YDR400W] and MEU1 [YLR017W] and PNP1 [YLR209C].
- H2O + nicotinamide → ammonium + nicotinate in the cytoplasm. nicotinamidase (EC 3.5.1.19), encoded by PNC1 [YGL037C].
- H+ + nicotinate + PRPP → diphosphate + nicotinic acid D-ribonucleotide in the cytoplasm. NAPRtase (EC 6.3.4.21), encoded by NPT1 [YOR209C].
- guanosine + phosphate ⇌ alpha-D-ribose 1-phosphate(2-) + guanine in the mitochondrion. guanosine phosphorylase (EC 2.4.2.1), encoded by PNP1 [YLR209C].
- ATP + nicotinamide ribose → ADP + H+ + NMN in the cytoplasm. ribosylnicotinamide kinase (EC 2.7.1.173, 2.7.1.22), encoded by NRK1 [YNL129W].
- ATP + H+ + NMN → diphosphate + NAD in the cytoplasm. nicotinamide-nucleotide adenylyltransferase (EC 2.7.7.1, 2.7.7.18), encoded by POF1 [YCL047C] or NMA1 [YLR328W].
- H2O + NMN → ammonium + nicotinic acid D-ribonucleotide in the cytoplasm. nicotinamide-D-ribonucleotide amidohydrolase (EC 3.5.1.42), encoded by Saitoella_complicata@Seq_6439.
- NAD + NADPH → NADH + NADP(+) in the cytoplasm. DPH:D+ oxidoreductase (EC 1.6.1.1, 1.6.1.2, 1.6.1.3), encoded by Aspergillus_nidulans@Seq_4806 or Stagonospora_nodorum@Seq_6810.
- maleate ⇌ fumarate in the cytoplasm. Maleate cis-trans-isomerase (EC 5.2.1.1), encoded by yHMPu5000034761_Lipomyces_lipofer@Seq_6926.
- H2O + NAD + succinic semialdehyde → 2 H+ + NADH + succinate in the cytoplasm. succinate-semialdehyde:D+ oxidoreductase (EC 1.2.1.16, 1.2.1.24), encoded by yHMPu5000034952_Citeromyces_siamensis@Seq_6310 or yHMPu5000035641_Yamadazyma_scolyti@Seq_524.

Genes: PHM8, SDT1, Alloascoidea_hylecoeti@Seq_335, Candida_sojae@Seq_3351, yHMPu5000034904_Ogataea_nonfermentans@Seq_2519, Kuraishia_capsulata@Seq_1117, Fusarium_graminearum@Seq_4952, Candida_tropicalis@Seq_4072, Candida_tropicalis@Seq_1528, Saitoella_complicata@Seq_580, yHMPu5000035688_Cyberlindnera_xylosilytica@Seq_4565, Candida_sojae@Seq_2577, Aspergillus_nidulans@Seq_5734, yHMPu5000034932_Kuraishia_ogatae@Seq_5368, Cyberlindnera_jadinii@Seq_1872, yHMPu5000034748_Lipomyces_oligophaga@Seq_4095, yHMPu5000034952_Citeromyces_siamensis@Seq_1655, ISN1, NPY1, UTR1, POS5, SIR2, HST4, HST3, HST2, QNS1, NPT1, PNC1, POF1, NMA1, BNA6, URH1, MEU1, PNP1, NRK1, UGA2, Sugiyamaella_lignohabitans@Seq_6204, Coccidioides_immitis@Seq_2754, yHMPu5000034881_Torulaspora_pretoriensis@Seq_1997, Aspergillus_nidulans@Seq_4806, Stagonospora_nodorum@Seq_6810, Saitoella_complicata@Seq_6439, yHMPu5000034761_Lipomyces_lipofer@Seq_6926, yHMPu5000034952_Citeromyces_siamensis@Seq_6310, yHMPu5000035641_Yamadazyma_scolyti@Seq_524